Transport, extracellular in an organism or community that the file does not name
Subsystem of Acacae.tcds.top4.gramPosN.cim8.manual (NoraBeier/cAAMsGEMs_of_SIHUMIx), a genome-scale metabolic model of an organism or community that the file does not name. It holds 43 reactions and 39 genes.
The model file names no subsystems; reactions are grouped by the subsystem or pathway that their identifiers have in BiGG, VMH, KEGG or MetaCyc, so a group may be only a fragment of its pathway.

1. 2 Methylbutanal transport  extracellular
   2 methylbutyraldehyde [cytosol] <=> 2 methylbutyraldehyde [extracellular space]
   MetaNetX MNXR94809

2. Acetoacetate transport via proton symport
   Acetoacetate [extracellular space] + H+ [extracellular space] => Acetoacetate [cytosol] + H+ [cytosol]
   Genes: lcl_CP036345_1_prot_QMW73071_1_2357
   MetaNetX MNXR95207

3. Acetaldehyde reversible transport
   Acetaldehyde [extracellular space] <=> Acetaldehyde [cytosol]
   Genes: none (spontaneous)
   MetaNetX MNXR95212

4. N-acetyl-D-mannosamine transport via PTS
   N-Acetyl-D-mannosamine [extracellular space] + Phosphoenolpyruvate [cytosol] => N-Acetyl-D-mannosamine 6-phosphate [cytosol] + Pyruvate [cytosol]
   Genes: lcl_CP036345_1_prot_QMW70401_1_682 or lcl_CP036345_1_prot_QMW71801_1_2182
   MetaNetX MNXR95275

5. Acetate reversible transport via proton symport
   Acetate [extracellular space] + H+ [extracellular space] => Acetate [cytosol] + H+ [cytosol]
   Genes: lcl_CP036345_1_prot_QMW73071_1_2357
   MetaNetX MNXR95429

6. L alanine reversible transport via proton symport
   L-Alanine [extracellular space] + H+ [extracellular space] => L-Alanine [cytosol] + H+ [cytosol]
   Genes: lcl_CP036345_1_prot_QMW72295_1_2723
   Rhea 29443, 29444; MetaNetX MNXR95704

7. Alanine-Sodium symporter
   L-Alanine [extracellular space] + Sodium [extracellular space] => L-Alanine [cytosol] + Sodium [cytosol]
   Genes: lcl_CP036345_1_prot_QMW71949_1_2339 or lcl_CP036345_1_prot_QMW72295_1_2723
   Rhea 29283, 29284; MetaNetX MNXR95692

8. L arabinoase extracellular transport
   L-Arabinose [extracellular space] <=> L-Arabinose [cytosol]
   MetaNetX MNXR95913

9. Biotin uptake
   Biotin [extracellular space] + H+ [extracellular space] => Biotin [cytosol] + H+ [cytosol]
   Genes: lcl_CP036345_1_prot_QMW70870_1_1185
   MetaNetX MNXR96334

10. Benzoate transport (diffusion)
   Benzoate [extracellular space] <=> Benzoate [cytosol]
   Genes: none (spontaneous)
   Rhea 32811, 32812; MetaNetX MNXR96370

11. CO2 transporter via diffusion
   CO2 [extracellular space] <=> CO2 [cytosol]
   Genes: none (spontaneous)
   MetaNetX MNXR96810

12. Deoxycytidine transport in via proton symport
   Deoxycytidine [extracellular space] + H+ [extracellular space] => Deoxycytidine [cytosol] + H+ [cytosol]
   Rhea 29975, 29976; MetaNetX MNXR97209

13. D lactate transport via proton symport
   H+ [extracellular space] + D-Lactate [extracellular space] => H+ [cytosol] + D-Lactate [cytosol]
   Genes: lcl_CP036345_1_prot_QMW73038_1_1554 or lcl_CP036345_1_prot_QMW73071_1_2357
   MetaNetX MNXR97838

14. Ethanolamine transport via diffusion  extracellular
   Ethanolamine [extracellular space] <=> Ethanolamine [cytosol]
   Rhea 32747, 32748; MetaNetX MNXR97974

15. Iron  II  transport
   Fe2+ [extracellular space] => Fe2+ [cytosol]
   Genes: lcl_CP036345_1_prot_QMW70906_1_1223 or lcl_CP036345_1_prot_QMW71862_1_2246 or lcl_CP036345_1_prot_QMW71874_1_2258 or lcl_CP036345_1_prot_QMW72023_1_2417 or lcl_CP036345_1_prot_QMW72024_1_2418 or lcl_CP036345_1_prot_QMW72025_1_2419 or lcl_CP036345_1_prot_QMW73094_1_2655
   Rhea 28486, 28487; MetaNetX MNXR99505

16. Fructose transport via PEP:Pyr PTS (f6p generating)
   D-Fructose [extracellular space] + Phosphoenolpyruvate [cytosol] => D-Fructose 6-phosphate [cytosol] + Pyruvate [cytosol]
   Genes: lcl_CP036345_1_prot_QMW72485_1_2934 or (lcl_CP036345_1_prot_QMW69872_1_113 and lcl_CP036345_1_prot_QMW69873_1_114) or (lcl_CP036345_1_prot_QMW69871_1_112 and lcl_CP036345_1_prot_QMW69874_1_115 and lcl_CP036345_1_prot_QMW72316_1_2745) or (lcl_CP036345_1_prot_QMW72055_1_2454 and lcl_CP036345_1_prot_QMW72345_1_2778 and lcl_CP036345_1_prot_QMW72346_1_2779) or (lcl_CP036345_1_prot_QMW72340_1_2773 and lcl_CP036345_1_prot_QMW72341_1_2774 and lcl_CP036345_1_prot_QMW72784_1_3253) or (lcl_CP036345_1_prot_2125 and lcl_CP036345_1_prot_QMW71282_1_1631 and lcl_CP036345_1_prot_QMW71751_1_2129 and lcl_CP036345_1_prot_QMW72869_1_3353)
   MetaNetX MNXR99662

17. Glyceraldehyde facilitated diffusion
   D-Glyceraldehyde [extracellular space] <=> D-Glyceraldehyde [cytosol]
   Genes: lcl_CP036345_1_prot_QMW72586_1_3042
   MetaNetX MNXR100311

18. Glycerol transport via channel
   Glycerol [cytosol] <=> Glycerol [extracellular space]
   Genes: lcl_CP036345_1_prot_QMW72586_1_3042
   Rhea 29675, 29676; MetaNetX MNXR100343

19. Glycine reversible transport via proton symport
   Glycine [extracellular space] + H+ [extracellular space] => Glycine [cytosol] + H+ [cytosol]
   Genes: lcl_CP036345_1_prot_QMW72295_1_2723
   Rhea 28899, 28900; MetaNetX MNXR100368

20. Guanine transport
   Guanine [extracellular space] <=> Guanine [cytosol]
   Genes: lcl_CP036345_1_prot_QMW72195_1_2612
   MetaNetX MNXR100465

21. H2O transport via diffusion
   H2O [extracellular space] <=> H2O [cytosol]
   Genes: none (spontaneous)
   Rhea 29667, 29668; MetaNetX MNXR98641

22. Potassium reversible transport  via proton symport
   H+ [extracellular space] + Potassium [extracellular space] => H+ [cytosol] + Potassium [cytosol]
   Genes: lcl_CP036345_1_prot_QMW70438_1_724
   Rhea 28490, 28491; MetaNetX MNXR100951

23. L lactate reversible transport via proton symport
   H+ [extracellular space] + L-Lactate [extracellular space] => H+ [cytosol] + L-Lactate [cytosol]
   Genes: lcl_CP036345_1_prot_QMW73071_1_2357
   Rhea 29415, 29416; MetaNetX MNXR101277

24. Maltose transport in via proton symport
   H+ [extracellular space] + Maltose [extracellular space] => H+ [cytosol] + Maltose [cytosol]
   MetaNetX MNXR101365

25. Nicotinic acid transport
   Nicotinate [extracellular space] <=> Nicotinate [cytosol]
   Genes: lcl_CP036345_1_prot_QMW72890_1_3374
   MetaNetX MNXR101808

26. Sodium proton antiporter  HNA is 11
   H+ [extracellular space] + Sodium [cytosol] => H+ [cytosol] + Sodium [extracellular space]
   Genes: lcl_CP036345_1_prot_QMW71088_1_1422
   Rhea 29419, 29420; MetaNetX MNXR101803

27. Ammonia reversible transport
   Ammonium [extracellular space] <=> Ammonium [cytosol]
   Genes: lcl_CP036345_1_prot_QMW72290_1_2718
   Rhea 28747, 28748; MetaNetX MNXR101950

28. Octadecenoate  n C181  transport in via uniport
   Octadecenoate (n-C18:1) [extracellular space] <=> Octadecenoate (n-C18:1) [cytosol]
   Rhea 33655, 33656; MetaNetX MNXR99110

29. Heme transport
   Protoheme [extracellular space] <=> Protoheme [cytosol]
   MetaNetX MNXR102625

30. Na+/Proline-L symporter
   Sodium [extracellular space] + L-Proline [extracellular space] => Sodium [cytosol] + L-Proline [cytosol]
   Genes: lcl_CP036345_1_prot_QMW71880_1_2265
   Rhea 28967, 28968; MetaNetX MNXR103197

31. Putrescine/ornithine antiporter
   Ornithine [cytosol] + Putrescine [extracellular space] <=> Ornithine [extracellular space] + Putrescine [cytosol]
   Genes: lcl_CP036345_1_prot_QMW72566_1_3020
   Rhea 28827, 28828; MetaNetX MNXR103336

32. Pyridoxine transport via diffusion
   Pyridoxine [extracellular space] <=> Pyridoxine [cytosol]
   Rhea 28470, 28471; MetaNetX MNXR103364

33. Pyruvate transport in via proton symport
   H+ [extracellular space] + Pyruvate [extracellular space] => H+ [cytosol] + Pyruvate [cytosol]
   Genes: lcl_CP036345_1_prot_QMW73071_1_2357
   MetaNetX MNXR103385

34. Spermidine transport in via proton antiport
   H+ [extracellular space] + Spermidine [cytosol] => H+ [cytosol] + Spermidine [extracellular space]
   Rhea 28735, 28736; MetaNetX MNXR104497

35. Thymine reversible transport via facilated diffusion
   Thymine [extracellular space] <=> Thymine [cytosol]
   Genes: lcl_CP036345_1_prot_QMW72195_1_2612
   MetaNetX MNXR104853

36. Uracil transport via facilated diffusion
   Uracil [extracellular space] <=> Uracil [cytosol]
   Genes: lcl_CP036345_1_prot_QMW72195_1_2612
   Rhea 27318, 27319; MetaNetX MNXR105147

37. Urea transport via facilitate diffusion
   Urea [extracellular space] <=> Urea [cytosol]
   Rhea 32799, 32800; MetaNetX MNXR105156

38. D xylose reversible transport
   D-Xylose [extracellular space] <=> D-Xylose [cytosol]
   Genes: lcl_CP036345_1_prot_QMW71934_1_2322
   MetaNetX MNXR105270

39. Amino Acid-Polyamine-Organocation (APC) TCDB:2.A.3.8.1
   L-Cysteine [extracellular space] + L-Leucine [cytosol] => L-Cysteine [cytosol] + L-Leucine [extracellular space]
   MetaNetX MNXR105581

40. Amino Acid-Polyamine-Organocation (APC) TCDB:2.A.3.8.1
   L-Leucine [cytosol] + L-Serine [extracellular space] => L-Leucine [extracellular space] + L-Serine [cytosol]
   MetaNetX MNXR105544

41. Y+LAT2 Utilized transport
   L-Leucine [cytosol] + Sodium [extracellular space] + L-Threonine [extracellular space] => L-Leucine [extracellular space] + Sodium [cytosol] + L-Threonine [cytosol]
   MetaNetX MNXR105789

42. Amino Acid-Polyamine-Organocation (APC) TCDB:2.A.3.8.1
   Glycine [extracellular space] + L-Valine [cytosol] => Glycine [cytosol] + L-Valine [extracellular space]
   MetaNetX MNXR105513

43. L arabinitol transport via passive diffusion
   L Arabinitol [extracellular space] => L Arabinitol [cytosol]
   MetaNetX MNXR95190